Selenocompound metabolism in Acinetobacter ursingii NIPH 706
Subsystem of 1217716.3 (emmamglass/ProbioticsAndWomensHealth), a genome-scale metabolic model of Acinetobacter ursingii NIPH 706. It holds 7 reactions and 22 genes.
The model file names no subsystems; reactions are grouped by the subsystem or pathway that their identifiers have in BiGG, VMH, KEGG or MetaCyc, so a group may be only a fragment of its pathway.
Gene identifiers with a prefix, such as arm:ART_2278, appear to be sequence matches in KEGG and can belong to other species.

1. ATP:selenate adenylyltransferase, EC 2.7.7.4
   Selenate + ATP <=> PPi + Adenylylselenate  (cytosol)
   Genes: arm:ART_2278 or aug:URS_1944 or nio:NITINOP_1277 or tpty:NCTC11468_00916 or mno:Mnod_1799 or met:M446_5479 or sno:Snov_3279 or aug:URS_1945 or thal:A1OE_1320 or alus:STSP2_00020

2. Hydrogen selenide:NADP+ oxidoreductase, EC 1.8.1.-, 1.8.1.9
   3 NADPH + 4 H+ + Selenite <=> Selenide + 3 H2O + 3 NADP  (cytosol)
   Genes: elm:ELI_0642 or acti:UA75_19430 or aug:URS_1723 or goq:ACH46_10195 or ipo:Ilyop_2474 or ddn:DND132_1556

3. Selenide,Water Dikinase, EC 2.7.9.3
   H2O + ATP + Selenide <=> Selenophosphate + Phosphate + AMP + H+  (cytosol)
   Genes: nax:HC341_03540

4. methaneselenol:NADP+ oxidoreductase, EC 1.8.1.9
   Methylselenic acid + 2 NADPH + 3 H+ <=> Methaneselenol + 2 H2O + 2 NADP  (cytosol)
   Genes: elm:ELI_0642 or acti:UA75_19430 or aug:URS_1723 or goq:ACH46_10195 or ipo:Ilyop_2474 or ddn:DND132_1556

5. Selenomethionine methanethiol-lyase (deaminating), EC 4.4.1.1, 4.4.1.11
   Selenomethionine + H2O <=> Methaneselenol + NH3 + 2-Oxobutyrate  (cytosol)
   Genes: cbi:CLJ_B0032

6. Selenocystathionine L-homocysteine-lyase (deaminating), EC 4.4.1.8
   Selenocystathionine + H2O <=> NH3 + Pyruvate + Selenohomocysteine  (cytosol)
   Genes: aug:URS_0593

7. 5-methyltetrahydropteroyltri-L-glutamate:L-selenohomocysteine Se-methyltransferase, EC 2.1.1.13, 2.1.1.14
   Selenohomocysteine + 5-Methyltetrahydropteroyltri-L-glutamate <=> Tetrahydropteroyltri-L-glutamate + Selenomethionine  (cytosol)
   Genes: aug:URS_1475 or daa:AKL17_2636 or aug:URS_2103